Lactobacillus gallinarum strain An153 (Tjmoutinho/Lactobacillus): Sphingolipid metabolism
Organism: Lactobacillus gallinarum
4 reactions and 3 genes.
The model file names no subsystems; reactions are grouped by the subsystem or pathway that their identifiers have in BiGG, VMH, KEGG or MetaCyc, so a group may be only a fragment of its pathway.

reaction | equation | compartment | EC | gene rule | PMID
rxn11567_c: beta-D-Galactosyl-1,4-beta-D-glucosylceramide galactohydrolase | H2O + LacCer <-> Galactose + Glucocerebroside | cytosol | 3.2.1.23 | 52242_._5_._peg_._368 | -
rxn02409_c: beta-D-Galactosyl-1,4-beta-D-glucosylceramide galactohydrolase | H2O + LacCer <-> beta D-Galactose + Glucocerebroside | cytosol | 3.2.1.23 | 52242_._5_._peg_._368 | -
rxn01844_c: Sphingomyelin cholinephosphohydrolase | H2O + Sphingomyelin <-> H+ + Ceramide + Phosphocholine | cytosol | 3.1.4.12 | 52242_._5_._peg_._1688 | -
rxn02821_c: Acylneuraminyl hydrolase | Neu5Ac + Cerebroside <-> H2O + GM4 | cytosol | 3.2.1.18 | 52242_._5_._peg_._1816 | -